One subsystem of output_orthofinder_from_ec042 (PaulineGHG/aucomana), a genome-scale metabolic model of an organism or community that the file does not name: 5 reactions and 5 genes.

1. 3,4-dihydroxy-2-butanone 4-phosphate synthase
   D-ribulose 5-phosphate => H+ + formate + 1-deoxy-L-glycero-tetrulose 4-phosphate  (cytosol)
   Genes: EcHS_A3219

2. GTP cyclohydrolase II
   3 H2O + GTP => 2 H+ + diphosphate + 2,5-diamino-6-(5-phospho-D-ribosylamino)pyrimidin-4(3H)-one + formate  (cytosol)
   Genes: EcHS_A1388

3. riboflavin synthase alpha chain
   H+ + 2 6,7-dimethyl-8-(1-D-ribityl)lumazine => 5-amino-6-(D-ribitylamino)uracil + riboflavin  (cytosol)
   Genes: (EcHS_A0486) or (EcHS_A1742)

4. riboflavin biosynthesis protein [includes: riboflavin kinase; FMN adenylyltransferase]
   riboflavin + ATP => FMN + ADP + H+  (cytosol)
   Genes: EcHS_A0027

5. riboflavin biosynthesis protein [includes: riboflavin kinase; FMN adenylyltransferase]
   FMN + H+ + ATP <=> FAD + diphosphate  (cytosol)
   Genes: EcHS_A0027

Subsystem: flavin biosynthesis I (bacteria and plants)